AGORA2 Escherichia coli 96 0497: Peptide metabolism
Organism: Escherichia coli 96 0497
18 reactions and 9 genes.

reaction | equation | compartment | EC | gene rule | PMID
ALAASP1c: Hydrolysis of L-alanyl-L-aspartate | L-alanyl-L-aspartate + H2O ⇌ L-alanine + L-aspartate | cytosol | 3.4.11.23 | (WP_001018194.1 or EC960497_RS22780) or EC960497_RS01315 or EC960497_RS18960 or EC960497_RS22320 or EC960497_RS19480 or (WP_000133582.1 or EC960497_RS10375) or (EC960497_RS01080 or EC960497_RS19480) | -
ALAGLN1c: Hydrolysis of L-alanyl-L-glutamine | L-alanyl-L-glutamine + H2O ⇌ L-alanine + L-glutamine | cytosol | 3.4.11.23 | (EC960497_RS22780 or WP_001018194.1) or EC960497_RS01315 or EC960497_RS18960 or EC960497_RS22320 or EC960497_RS19480 or (EC960497_RS10375 or WP_000133582.1) or (EC960497_RS19480 or EC960497_RS01080) | -
ALAGLU1c: Hydrolysis of L-alanyl-L-glutamate | L-alanyl-L-glutamate + H2O ⇌ L-alanine + L-glutamate | cytosol | 3.4.11.23 | (WP_001018194.1 or EC960497_RS22780) or EC960497_RS01315 or EC960497_RS18960 or EC960497_RS22320 or EC960497_RS19480 or (WP_000133582.1 or EC960497_RS10375) or (EC960497_RS01080 or EC960497_RS19480) | -
ALAGLY1c: Hydrolysis of L-alanylglycine | L-alanylglycine + H2O ⇌ L-alanine + Glycine | cytosol | 3.4.11.23 | (WP_001018194.1 or EC960497_RS22780) or EC960497_RS01315 or EC960497_RS18960 or EC960497_RS22320 or EC960497_RS19480 or (WP_000133582.1 or EC960497_RS10375) or (EC960497_RS19480 or EC960497_RS01080) | -
ALAHIS1c: Hydrolysis of L-alanyl-L-histidine | L-alanyl-L-histidine + H2O ⇌ L-alanine + L-histidine | cytosol | 3.4.11.23 | (WP_001018194.1 or EC960497_RS22780) or EC960497_RS01315 or EC960497_RS18960 or EC960497_RS22320 or EC960497_RS19480 or (WP_000133582.1 or EC960497_RS10375) or (EC960497_RS01080 or EC960497_RS19480) | -
ALALEU1c: Hydrolysis of L-alanyl-L-leucine | L-alanyl-L-leucine + H2O ⇌ L-alanine + L-leucine | cytosol | 3.4.11.23 | (WP_001018194.1 or EC960497_RS22780) or EC960497_RS01315 or EC960497_RS18960 or EC960497_RS22320 or EC960497_RS19480 or (WP_000133582.1 or EC960497_RS10375) or (EC960497_RS01080 or EC960497_RS19480) | -
ALATHR1c: Hydrolysis of L-alanyl-L-threonine | L-alanyl-L-threonine + H2O ⇌ L-alanine + L-threonine | cytosol | 3.4.11.23 | (WP_001018194.1 or EC960497_RS22780) or EC960497_RS01315 or EC960497_RS18960 or EC960497_RS22320 or EC960497_RS19480 or (EC960497_RS10375 or WP_000133582.1) or (EC960497_RS19480 or EC960497_RS01080) | -
METALA1c: Hydrolysis of L-methionyl-L-alanine | H2O + L-methionyl-L-alanine ⇌ L-alanine + L-methionine | cytosol | 3.4.11.23 | (EC960497_RS22780 or WP_001018194.1) or EC960497_RS01315 or EC960497_RS18960 or EC960497_RS22320 or EC960497_RS19480 or (EC960497_RS10375 or WP_000133582.1) or (EC960497_RS01080 or EC960497_RS19480) | -
GLYMET1c: Hydrolysis of Glycyl-L-methionine | Glycyl-L-methionine + H2O ⇌ Glycine + L-methionine | cytosol | 3.4.11.23 | (WP_001018194.1 or EC960497_RS22780) or EC960497_RS01315 or EC960497_RS18960 or EC960497_RS22320 or EC960497_RS19480 or (WP_000133582.1 or EC960497_RS10375) or (EC960497_RS19480 or EC960497_RS01080) | -
GLYASN1c: Hydrolysis of Glycyl-L-asparagine | Glycyl-L-asparagine + H2O ⇌ L-asparagine + Glycine | cytosol | 3.4.11.23 | (WP_001018194.1 or EC960497_RS22780) or EC960497_RS01315 or EC960497_RS18960 or EC960497_RS22320 or EC960497_RS19480 or (WP_000133582.1 or EC960497_RS10375) or (EC960497_RS19480 or EC960497_RS01080) | -
GLYASP1c: Hydrolysis of Glycyl-L-aspartate | Glycyl-L-aspartate + H2O ⇌ L-aspartate + Glycine | cytosol | 3.4.11.23 | (WP_001018194.1 or EC960497_RS22780) or EC960497_RS01315 or EC960497_RS18960 or EC960497_RS22320 or EC960497_RS19480 or (WP_000133582.1 or EC960497_RS10375) or (EC960497_RS19480 or EC960497_RS01080) | -
GLYGLN1c: Hydrolysis of Glycyl-L-glutamine | Glycyl-L-glutamine + H2O ⇌ L-glutamine + Glycine | cytosol | 3.4.11.23 | (EC960497_RS22780 or WP_001018194.1) or EC960497_RS01315 or EC960497_RS18960 or EC960497_RS22320 or EC960497_RS19480 or (EC960497_RS10375 or WP_000133582.1) or (EC960497_RS01080 or EC960497_RS19480) | -
GLYGLU1c: Hydrolysis of Glycyl-L-glutamate | Glycyl-L-glutamate + H2O ⇌ L-glutamate + Glycine | cytosol | 3.4.11.23 | (EC960497_RS22780 or WP_001018194.1) or EC960497_RS01315 or EC960497_RS18960 or EC960497_RS22320 or EC960497_RS19480 or (EC960497_RS10375 or WP_000133582.1) or (EC960497_RS19480 or EC960497_RS01080) | -
GLYLEUHYDROc: Hydrolysis of Glycylleucine | Glycylleucine + H2O ⇌ Glycine + L-leucine | cytosol | 3.4.11.2 | (EC960497_RS22780 or WP_001018194.1) or EC960497_RS01315 or EC960497_RS18960 or EC960497_RS22320 or EC960497_RS19480 or (EC960497_RS10375 or WP_000133582.1) or (EC960497_RS01080 or EC960497_RS19480) | -
GLYPHEHYc: Hydrolysis of Glycylphenylalanine | Glycylphenylalanine + H2O ⇌ Glycine + L-phenylalanine | cytosol | 3.4.11.2 | (WP_001018194.1 or EC960497_RS22780) or EC960497_RS01315 or EC960497_RS18960 or EC960497_RS22320 or EC960497_RS19480 or (EC960497_RS10375 or WP_000133582.1) or (EC960497_RS01080 or EC960497_RS19480) | -
GLYPROPRO1c: Hydrolysis of Prolylglycine | Glycylproline + H2O ⇌ Glycine + L-proline | cytosol | 3.4.13.18 | (WP_001018194.1 or EC960497_RS22780) or EC960497_RS01315 or EC960497_RS18960 or EC960497_RS22320 or EC960497_RS19480 or (WP_000133582.1 or EC960497_RS10375) or (EC960497_RS19480 or EC960497_RS01080) | -
GLYTYR1c: Hydrolysis of Glycyl-L-tyrosine | Glycyl-L-tyrosine + H2O ⇌ Glycine + L-tyrosine | cytosol | 3.4.11.23 | (EC960497_RS22780 or WP_001018194.1) or EC960497_RS01315 or EC960497_RS18960 or EC960497_RS22320 or EC960497_RS19480 or (WP_000133582.1 or EC960497_RS10375) or (EC960497_RS19480 or EC960497_RS01080) | -
AMPTASEGC: Gly-Cys aminopeptidase | Gly-Cys + H2O → L-cysteine + Glycine | cytosol | - | (EC960497_RS22780 or WP_001018194.1) or EC960497_RS01315 or EC960497_RS18960 or EC960497_RS22320 or EC960497_RS19480 or (EC960497_RS10375 or WP_000133582.1) or (EC960497_RS19480 or EC960497_RS01080) | -